ARA (lmarmiesse/TIMViz): superpathway of lysine, threonine and methionine biosynthesis II
Organism: Arabidopsis thaliana
16 reactions and 41 genes.

- ATP + L-aspartate => ADP + L-aspartyl-4-phosphate in the cytosol. ASPARTATEKIN-RXN (EC 2.7.2.4), encoded by CARAB-AK-LYS or GQT-2418 or GQT-2291 or AK-LYS1 or AK-HSDH II or AK3 or AK-HSDH I or CARAB-AK-LYS or GQT-2418 or GQT-2291 or AK-LYS1 or AK-HSDH II or AK3 or AK-HSDH I.
- H+ + NADPH + L-aspartyl-4-phosphate => pI + L-aspartate-semialdehyde + NADP+ in the cytosol. ASPARTATE-SEMIALDEHYDE-DEHYDROGENASE-RXN (EC 1.2.1.11), encoded by AT1G14810 or AT1G14810.
- H+ + NAD(P)H + L-aspartate-semialdehyde => NAD(P)+ + L-homoserine in the cytosol. HOMOSERDEHYDROG-RXN (EC 1.1.1.3), encoded by GQT-2291 or AK-HSDH II or AK-HSDH I.
- L-homoserine + ATP => H+ + ADP + O-phospho-L-homoserine in the cytosol. HOMOSERKIN-RXN (EC 2.7.1.39), encoded by HSK or HSK.
- L-cysteine + O-phospho-L-homoserine => L-cystathionine + pI in the cytosol. CYSPH-RXN, encoded by MTO1.
- L-cystathionine + H2O => H+ + ammonia + pyruvate + L-homocysteine in the cytosol. CYSTATHIONINE-BETA-LYASE-RXN (EC 4.4.1.8), encoded by CBL or AT4G23590 or GQT-2586 or GQT-157 or CORI3 or CBL.
- 4 H+ + L-homocysteine + 5-methyltetrahydropteroyltri-L-glutamate => L-methionine + tetrahydropteroyl tri-L-glutamate in the cytosol. HOMOCYSMET-RXN (EC 2.1.1.14), encoded by MS3 or GQT-1534 or GQT-1024 or GQT-1023 or GQT-661 or MS2 or ATMS1 or MS3 or GQT-1534 or GQT-1024 or GQT-1023 or GQT-661 or MS2 or ATMS1.
- S-methyl-L-methionine + L-homocysteine => H+ + 2 L-methionine in the cytosol. MMUM-RXN (EC 2.1.1.10), encoded by HMT3 or GQT-1770 or GQT-1769 or GQT-156 or HMT2 or HMT-1 or HMT3 or GQT-1770 or GQT-1769 or GQT-156 or HMT2 or HMT-1.
- H+ + meso-diaminopimelate => L-lysine + CO2 in the cytosol. DIAMINOPIMDECARB-RXN (EC 4.1.1.20), encoded by AT3G14390 or AT5G11880.
- H+ + H2O + (S)-2,3,4,5-tetrahydrodipicolinate + L-glutamate => 2-oxoglutarate + L,L-diaminopimelate in the cytosol. RXN-7737 (EC 2.6.1.83), encoded by ALD1 or AGD2.
- L,L-diaminopimelate => meso-diaminopimelate in the cytosol. DIAMINOPIMEPIM-RXN (EC 5.1.1.7), encoded by AT3G53580.
- H+ + NAD(P)H + (S)-2,3-dihydrodipicolinate => NAD(P)+ + (S)-2,3,4,5-tetrahydrodipicolinate in the cytosol. DIHYDROPICRED-RXN (EC 1.3.1.26), encoded by (CRR1) or (AT3G59890) or (AT3G59890) or (AT2G44040).
- L-homocysteine + S-adenosyl-L-methionine => H+ + S-adenosyl-L-homocysteine + L-methionine in the cytosol. S-adenosyl-L-methionine:L-homocysteine S-methyltransferase, encoded by HMT2 or HMT-1.
- pyruvate + L-aspartate-semialdehyde => H+ + H2O + (4S)-4-hydroxy-2,3,4,5-tetrahydro-(2S)-dipicolinate in the cytosol. 4-hydroxy-tetrahydrodipicolinate synthase, encoded by GQT-3163 or DHDPS1 or DHDPS2.
- (4S)-4-hydroxy-2,3,4,5-tetrahydro-(2S)-dipicolinate => H2O + (S)-2,3-dihydrodipicolinate in the cytosol. (4S)-4-hydroxy-2,3,4,5-tetrahydro-(2S)-dipicolinate dehydratase, no gene assigned.
- H2O + O-phospho-L-homoserine => L-threonine + pI in the cytosol. THRESYN-RXN (EC 4.2.3.1), encoded by AT1G72810 or MTO2.